One subsystem of 390333.13 (Tjmoutinho/Lactobacillus), a genome-scale metabolic model of Lactobacillus delbrueckii subsp. bulgaricus ATCC 11842 = JCM 1002: 10 reactions and 8 genes.
The model file names no subsystems; reactions are grouped by the subsystem or pathway that their identifiers have in BiGG, VMH, KEGG or MetaCyc, so a group may be only a fragment of its pathway.

1. Nicotinamide amidohydrolase, EC 3.5.1.19, 3.5.1.4
   H2O + Nicotinamide -> NH3 + Niacin  (cytosol)
   Genes: 390333_._13_._peg_._465

2. Nicotinate D-ribonucleotide:diphosphate phosphoribosyltransferase, EC 2.4.2.11
   PPi + Nicotinate ribonucleotide <-> PRPP + Niacin  (cytosol)
   Genes: 390333_._13_._peg_._466

3. Nicotinate-nucleotide:pyrophosphate phosphoribosyltransferase (carboxylating), EC 2.4.2.19
   H+ + PRPP + Quinolinate -> CO2 + PPi + Nicotinate ribonucleotide  (cytosol)
   Genes: 390333_._13_._peg_._488

4. Nicotinate D-ribonucleotide phosphohydrolase, EC 3.1.3.5
   H2O + Nicotinate ribonucleotide -> Phosphate + Nicotinate D-ribonucleoside  (cytosol)
   Genes: 390333_._13_._peg_._1730

5. ATP:nicotinamide-nucleotide adenylyltransferase, EC 2.7.7.1, 2.7.7.18
   ATP + Nicotinate ribonucleotide <-> PPi + Deamido-NAD  (cytosol)
   Genes: 390333_._13_._peg_._716 or 390333_._13_._peg_._716

6. deamido-NAD+:ammonia ligase (AMP-forming), EC 6.3.1.5, 6.3.5.1
   ATP + NH3 + Deamido-NAD -> NAD + PPi + AMP + 2 H+  (cytosol)
   Genes: 390333_._13_._peg_._339

7. ATP:NAD+ 2'-phosphotransferase, EC 2.7.1.23
   ATP + NAD <-> NADP + ADP + H+  (cytosol)
   Genes: 390333_._13_._peg_._212

8. Nicotinamide ribonucleotide phosphohydrolase, EC 3.1.3.5
   H2O + Nicotinamide ribonucleotide -> Phosphate + N-Ribosylnicotinamide  (cytosol)
   Genes: 390333_._13_._peg_._1730

9. ATP:N-ribosylnicotinamide 5'-phosphotransferase, EC 2.7.1.22
   ATP + N-Ribosylnicotinamide <-> ADP + H+ + Nicotinamide ribonucleotide  (cytosol)
   Genes: 390333_._13_._peg_._1591

10. ATP:nicotinamide-nucleotide adenylyltransferase, EC 2.7.7.1, 2.7.7.18
   ATP + Nicotinamide ribonucleotide <-> NAD + PPi  (cytosol)
   Genes: 390333_._13_._peg_._716

Subsystem: Nicotinate and nicotinamide metabolism